One subsystem of The Consensus Genome-Scale Metabolic Model of Yeast (hongzhonglu/digital_cell_course), a genome-scale metabolic model of Saccharomyces cerevisiae S288C: 188 reactions (part 1 of 2).

- inositol-P-ceramide B' (C24) [Golgi] → 0.910264 inositol-P-ceramide backbone [Golgi] + 0.284483 C18:0 chain [cytoplasm] + 0.368644 C24:0 chain [cytoplasm]. inositol-P-ceramide B' (C24) [Golgi] SLIME rxn, no gene assigned. pseudo-reaction part of the SLIMEr formalism (PR #112); units in mg/gDWh
- 0.00808584 C16:0 chain + 0.0237302 C16:1 chain + 0.00226632 C18:0 chain + 0.00870664 C18:1 chain → lipid chain in the cytoplasm. lipid chain pseudoreaction, no gene assigned. pseudo-reaction part of the SLIMEr formalism (PR #112); units in mg/gDWh
- inositol-P-ceramide B' (C26) [Golgi] → 0.938317 inositol-P-ceramide backbone [Golgi] + 0.284483 C18:0 chain [cytoplasm] + 0.396698 C26:0 chain [cytoplasm]. inositol-P-ceramide B' (C26) [Golgi] SLIME rxn, no gene assigned. pseudo-reaction part of the SLIMEr formalism (PR #112); units in mg/gDWh
- inositol-P-ceramide C (C24) [Golgi] → 0.926263 inositol-P-ceramide backbone [Golgi] + 0.284483 C18:0 chain [cytoplasm] + 0.368644 C24:0 chain [cytoplasm]. inositol-P-ceramide C (C24) [Golgi] SLIME rxn, no gene assigned. pseudo-reaction part of the SLIMEr formalism (PR #112); units in mg/gDWh
- inositol-P-ceramide C (C26) [Golgi] → 0.954317 inositol-P-ceramide backbone [Golgi] + 0.284483 C18:0 chain [cytoplasm] + 0.396698 C26:0 chain [cytoplasm]. inositol-P-ceramide C (C26) [Golgi] SLIME rxn, no gene assigned. pseudo-reaction part of the SLIMEr formalism (PR #112); units in mg/gDWh
- inositol-P-ceramide A (C24) [Golgi] → 0.894264 inositol-P-ceramide backbone [Golgi] + 0.284483 C18:0 chain [cytoplasm] + 0.368644 C24:0 chain [cytoplasm]. inositol-P-ceramide A (C24) [Golgi] SLIME rxn, no gene assigned. pseudo-reaction part of the SLIMEr formalism (PR #112); units in mg/gDWh
- inositol-P-ceramide A (C26) [Golgi] → 0.922318 inositol-P-ceramide backbone [Golgi] + 0.284483 C18:0 chain [cytoplasm] + 0.396698 C26:0 chain [cytoplasm]. inositol-P-ceramide A (C26) [Golgi] SLIME rxn, no gene assigned. pseudo-reaction part of the SLIMEr formalism (PR #112); units in mg/gDWh
- inositol-P-ceramide B (C24) [Golgi] → 0.910264 inositol-P-ceramide backbone [Golgi] + 0.284483 C18:0 chain [cytoplasm] + 0.368644 C24:0 chain [cytoplasm]. inositol-P-ceramide B (C24) [Golgi] SLIME rxn, no gene assigned. pseudo-reaction part of the SLIMEr formalism (PR #112); units in mg/gDWh
- inositol-P-ceramide B (C26) [Golgi] → 0.938317 inositol-P-ceramide backbone [Golgi] + 0.284483 C18:0 chain [cytoplasm] + 0.396698 C26:0 chain [cytoplasm]. inositol-P-ceramide B (C26) [Golgi] SLIME rxn, no gene assigned. pseudo-reaction part of the SLIMEr formalism (PR #112); units in mg/gDWh
- inositol-P-ceramide D (C24) [Golgi] → 0.942262 inositol-P-ceramide backbone [Golgi] + 0.284483 C18:0 chain [cytoplasm] + 0.368644 C24:0 chain [cytoplasm]. inositol-P-ceramide D (C24) [Golgi] SLIME rxn, no gene assigned. pseudo-reaction part of the SLIMEr formalism (PR #112); units in mg/gDWh
- inositol-P-ceramide D (C26) [Golgi] → 0.970316 inositol-P-ceramide backbone [Golgi] + 0.284483 C18:0 chain [cytoplasm] + 0.396698 C26:0 chain [cytoplasm]. inositol-P-ceramide D (C26) [Golgi] SLIME rxn, no gene assigned. pseudo-reaction part of the SLIMEr formalism (PR #112); units in mg/gDWh
- inositol phosphomannosylinositol phosphoceramide A (C24) [Golgi] → 1.29853 inositol phosphomannosylinositol phosphoceramide backbone [Golgi] + 0.284483 C18:0 chain [cytoplasm] + 0.368644 C24:0 chain [cytoplasm]. inositol phosphomannosylinositol phosphoceramide A (C24) [Golgi] SLIME rxn, no gene assigned. pseudo-reaction part of the SLIMEr formalism (PR #112); units in mg/gDWh
- inositol phosphomannosylinositol phosphoceramide A (C26) [Golgi] → 1.32658 inositol phosphomannosylinositol phosphoceramide backbone [Golgi] + 0.284483 C18:0 chain [cytoplasm] + 0.396698 C26:0 chain [cytoplasm]. inositol phosphomannosylinositol phosphoceramide A (C26) [Golgi] SLIME rxn, no gene assigned. pseudo-reaction part of the SLIMEr formalism (PR #112); units in mg/gDWh
- inositol phosphomannosylinositol phosphoceramide B' (C24) [Golgi] → 1.31453 inositol phosphomannosylinositol phosphoceramide backbone [Golgi] + 0.284483 C18:0 chain [cytoplasm] + 0.368644 C24:0 chain [cytoplasm]. inositol phosphomannosylinositol phosphoceramide B' (C24) [Golgi] SLIME rxn, no gene assigned. pseudo-reaction part of the SLIMEr formalism (PR #112); units in mg/gDWh
- inositol phosphomannosylinositol phosphoceramide B' (C26) [Golgi] → 1.34258 inositol phosphomannosylinositol phosphoceramide backbone [Golgi] + 0.284483 C18:0 chain [cytoplasm] + 0.396698 C26:0 chain [cytoplasm]. inositol phosphomannosylinositol phosphoceramide B' (C26) [Golgi] SLIME rxn, no gene assigned. pseudo-reaction part of the SLIMEr formalism (PR #112); units in mg/gDWh
- inositol phosphomannosylinositol phosphoceramide B (C24) [Golgi] → 1.31453 inositol phosphomannosylinositol phosphoceramide backbone [Golgi] + 0.284483 C18:0 chain [cytoplasm] + 0.368644 C24:0 chain [cytoplasm]. inositol phosphomannosylinositol phosphoceramide B (C24) [Golgi] SLIME rxn, no gene assigned. pseudo-reaction part of the SLIMEr formalism (PR #112); units in mg/gDWh
- inositol phosphomannosylinositol phosphoceramide B (C26) [Golgi] → 1.34258 inositol phosphomannosylinositol phosphoceramide backbone [Golgi] + 0.284483 C18:0 chain [cytoplasm] + 0.396698 C26:0 chain [cytoplasm]. inositol phosphomannosylinositol phosphoceramide B (C26) [Golgi] SLIME rxn, no gene assigned. pseudo-reaction part of the SLIMEr formalism (PR #112); units in mg/gDWh
- inositol phosphomannosylinositol phosphoceramide C (C24) [Golgi] → 1.33053 inositol phosphomannosylinositol phosphoceramide backbone [Golgi] + 0.284483 C18:0 chain [cytoplasm] + 0.368644 C24:0 chain [cytoplasm]. inositol phosphomannosylinositol phosphoceramide C (C24) [Golgi] SLIME rxn, no gene assigned. pseudo-reaction part of the SLIMEr formalism (PR #112); units in mg/gDWh
- inositol phosphomannosylinositol phosphoceramide C (C26) [Golgi] → 1.35858 inositol phosphomannosylinositol phosphoceramide backbone [Golgi] + 0.284483 C18:0 chain [cytoplasm] + 0.396698 C26:0 chain [cytoplasm]. inositol phosphomannosylinositol phosphoceramide C (C26) [Golgi] SLIME rxn, no gene assigned. pseudo-reaction part of the SLIMEr formalism (PR #112); units in mg/gDWh
- inositol phosphomannosylinositol phosphoceramide D (C24) [Golgi] → 1.34653 inositol phosphomannosylinositol phosphoceramide backbone [Golgi] + 0.284483 C18:0 chain [cytoplasm] + 0.368644 C24:0 chain [cytoplasm]. inositol phosphomannosylinositol phosphoceramide D (C24) [Golgi] SLIME rxn, no gene assigned. pseudo-reaction part of the SLIMEr formalism (PR #112); units in mg/gDWh
- inositol phosphomannosylinositol phosphoceramide D (C26) [Golgi] → 1.37458 inositol phosphomannosylinositol phosphoceramide backbone [Golgi] + 0.284483 C18:0 chain [cytoplasm] + 0.396698 C26:0 chain [cytoplasm]. inositol phosphomannosylinositol phosphoceramide D (C26) [Golgi] SLIME rxn, no gene assigned. pseudo-reaction part of the SLIMEr formalism (PR #112); units in mg/gDWh
- mannosylinositol phosphorylceramide B' (C24) [Golgi] → 1.07241 mannosylinositol phosphorylceramide backbone [Golgi] + 0.284483 C18:0 chain [cytoplasm] + 0.368644 C24:0 chain [cytoplasm]. mannosylinositol phosphorylceramide B' (C24) [Golgi] SLIME rxn, no gene assigned. pseudo-reaction part of the SLIMEr formalism (PR #112); units in mg/gDWh
- mannosylinositol phosphorylceramide B' (C26) [Golgi] → 1.10046 mannosylinositol phosphorylceramide backbone [Golgi] + 0.284483 C18:0 chain [cytoplasm] + 0.396698 C26:0 chain [cytoplasm]. mannosylinositol phosphorylceramide B' (C26) [Golgi] SLIME rxn, no gene assigned. pseudo-reaction part of the SLIMEr formalism (PR #112); units in mg/gDWh
- mannosylinositol phosphorylceramide C (C24) [Golgi] → 1.08841 mannosylinositol phosphorylceramide backbone [Golgi] + 0.284483 C18:0 chain [cytoplasm] + 0.368644 C24:0 chain [cytoplasm]. mannosylinositol phosphorylceramide C (C24) [Golgi] SLIME rxn, no gene assigned. pseudo-reaction part of the SLIMEr formalism (PR #112); units in mg/gDWh
- mannosylinositol phosphorylceramide C (C26) [Golgi] → 1.11646 mannosylinositol phosphorylceramide backbone [Golgi] + 0.284483 C18:0 chain [cytoplasm] + 0.396698 C26:0 chain [cytoplasm]. mannosylinositol phosphorylceramide C (C26) [Golgi] SLIME rxn, no gene assigned. pseudo-reaction part of the SLIMEr formalism (PR #112); units in mg/gDWh
- mannosylinositol phosphorylceramide A (C24) [Golgi] → 1.05641 mannosylinositol phosphorylceramide backbone [Golgi] + 0.284483 C18:0 chain [cytoplasm] + 0.368644 C24:0 chain [cytoplasm]. mannosylinositol phosphorylceramide A (C24) [Golgi] SLIME rxn, no gene assigned. pseudo-reaction part of the SLIMEr formalism (PR #112); units in mg/gDWh
- mannosylinositol phosphorylceramide A (C26) [Golgi] → 1.08446 mannosylinositol phosphorylceramide backbone [Golgi] + 0.284483 C18:0 chain [cytoplasm] + 0.396698 C26:0 chain [cytoplasm]. mannosylinositol phosphorylceramide A (C26) [Golgi] SLIME rxn, no gene assigned. pseudo-reaction part of the SLIMEr formalism (PR #112); units in mg/gDWh
- mannosylinositol phosphorylceramide B (C24) [Golgi] → 1.07241 mannosylinositol phosphorylceramide backbone [Golgi] + 0.284483 C18:0 chain [cytoplasm] + 0.368644 C24:0 chain [cytoplasm]. mannosylinositol phosphorylceramide B (C24) [Golgi] SLIME rxn, no gene assigned. pseudo-reaction part of the SLIMEr formalism (PR #112); units in mg/gDWh
- mannosylinositol phosphorylceramide B (C26) [Golgi] → 1.10046 mannosylinositol phosphorylceramide backbone [Golgi] + 0.284483 C18:0 chain [cytoplasm] + 0.396698 C26:0 chain [cytoplasm]. mannosylinositol phosphorylceramide B (C26) [Golgi] SLIME rxn, no gene assigned. pseudo-reaction part of the SLIMEr formalism (PR #112); units in mg/gDWh
- mannosylinositol phosphorylceramide D (C24) [Golgi] → 1.1044 mannosylinositol phosphorylceramide backbone [Golgi] + 0.284483 C18:0 chain [cytoplasm] + 0.368644 C24:0 chain [cytoplasm]. mannosylinositol phosphorylceramide D (C24) [Golgi] SLIME rxn, no gene assigned. pseudo-reaction part of the SLIMEr formalism (PR #112); units in mg/gDWh
- mannosylinositol phosphorylceramide D (C26) [Golgi] → 1.13246 mannosylinositol phosphorylceramide backbone [Golgi] + 0.284483 C18:0 chain [cytoplasm] + 0.396698 C26:0 chain [cytoplasm]. mannosylinositol phosphorylceramide D (C26) [Golgi] SLIME rxn, no gene assigned. pseudo-reaction part of the SLIMEr formalism (PR #112); units in mg/gDWh
- 1-phosphatidyl-1D-myo-inositol (1-16:0, 2-16:1) → 0.809028 1-phosphatidyl-1D-myo-inositol backbone + 0.256429 C16:0 chain + 0.254413 C16:1 chain in the cytoplasm. 1-phosphatidyl-1D-myo-inositol (1-16:0, 2-16:1) [cytoplasm] SLIME rxn, no gene assigned. pseudo-reaction part of the SLIMEr formalism (PR #112); units in mg/gDWh
- 0.0069103 1-phosphatidyl-1D-myo-inositol backbone + 0.0265829 ergosterol + 0.0068058 ergosterol ester backbone + 0.0014801 fatty acid backbone + 0.0059508 phosphatidyl-L-serine backbone + 0.025783 phosphatidylcholine backbone + 0.0069293 phosphatidylethanolamine backbone + 0.0068571 triglyceride backbone → lipid backbone in the cytoplasm. lipid backbone pseudoreaction, no gene assigned. pseudo-reaction part of the SLIMEr formalism (PR #112); units in mg/gDWh
- 1-phosphatidyl-1D-myo-inositol (1-16:1, 2-16:1) → 0.807012 1-phosphatidyl-1D-myo-inositol backbone + 0.508826 C16:1 chain in the cytoplasm. 1-phosphatidyl-1D-myo-inositol (1-16:1, 2-16:1) [cytoplasm] SLIME rxn, no gene assigned. pseudo-reaction part of the SLIMEr formalism (PR #112); units in mg/gDWh
- 1-phosphatidyl-1D-myo-inositol (1-18:0, 2-16:1) → 0.837082 1-phosphatidyl-1D-myo-inositol backbone + 0.254413 C16:1 chain + 0.284483 C18:0 chain in the cytoplasm. 1-phosphatidyl-1D-myo-inositol (1-18:0, 2-16:1) [cytoplasm] SLIME rxn, no gene assigned. pseudo-reaction part of the SLIMEr formalism (PR #112); units in mg/gDWh
- 1-phosphatidyl-1D-myo-inositol (1-18:1, 2-16:1) → 0.835066 1-phosphatidyl-1D-myo-inositol backbone + 0.254413 C16:1 chain + 0.282467 C18:1 chain in the cytoplasm. 1-phosphatidyl-1D-myo-inositol (1-18:1, 2-16:1) [cytoplasm] SLIME rxn, no gene assigned. pseudo-reaction part of the SLIMEr formalism (PR #112); units in mg/gDWh
- 1-phosphatidyl-1D-myo-inositol (1-16:0, 2-18:1) → 0.837082 1-phosphatidyl-1D-myo-inositol backbone + 0.256429 C16:0 chain + 0.282467 C18:1 chain in the cytoplasm. 1-phosphatidyl-1D-myo-inositol (1-16:0, 2-18:1) [cytoplasm] SLIME rxn, no gene assigned. pseudo-reaction part of the SLIMEr formalism (PR #112); units in mg/gDWh
- 1-phosphatidyl-1D-myo-inositol (1-16:1, 2-18:1) → 0.835066 1-phosphatidyl-1D-myo-inositol backbone + 0.254413 C16:1 chain + 0.282467 C18:1 chain in the cytoplasm. 1-phosphatidyl-1D-myo-inositol (1-16:1, 2-18:1) [cytoplasm] SLIME rxn, no gene assigned. pseudo-reaction part of the SLIMEr formalism (PR #112); units in mg/gDWh
- 1-phosphatidyl-1D-myo-inositol (1-18:0, 2-18:1) → 0.865136 1-phosphatidyl-1D-myo-inositol backbone + 0.284483 C18:0 chain + 0.282467 C18:1 chain in the cytoplasm. 1-phosphatidyl-1D-myo-inositol (1-18:0, 2-18:1) [cytoplasm] SLIME rxn, no gene assigned. pseudo-reaction part of the SLIMEr formalism (PR #112); units in mg/gDWh
- 1-phosphatidyl-1D-myo-inositol (1-18:1, 2-18:1) → 0.86312 1-phosphatidyl-1D-myo-inositol backbone + 0.564934 C18:1 chain in the cytoplasm. 1-phosphatidyl-1D-myo-inositol (1-18:1, 2-18:1) [cytoplasm] SLIME rxn, no gene assigned. pseudo-reaction part of the SLIMEr formalism (PR #112); units in mg/gDWh
- ergosteryl palmitoleate [endoplasmic reticulum membrane] → 0.633054 ergosterol ester backbone [endoplasmic reticulum membrane] + 0.254413 C16:1 chain [cytoplasm]. ergosteryl palmitoleate [endoplasmic reticulum membrane] SLIME rxn, no gene assigned. pseudo-reaction part of the SLIMEr formalism (PR #112); units in mg/gDWh
- ergosteryl oleate [endoplasmic reticulum membrane] → 0.661108 ergosterol ester backbone [endoplasmic reticulum membrane] + 0.282467 C18:1 chain [cytoplasm]. ergosteryl oleate [endoplasmic reticulum membrane] SLIME rxn, no gene assigned. pseudo-reaction part of the SLIMEr formalism (PR #112); units in mg/gDWh
- palmitate → 0.255421 fatty acid backbone + 0.256429 C16:0 chain in the cytoplasm. palmitate [cytoplasm] SLIME rxn, no gene assigned. pseudo-reaction part of the SLIMEr formalism (PR #112); units in mg/gDWh
- palmitoleate → 0.253405 fatty acid backbone + 0.254413 C16:1 chain in the cytoplasm. palmitoleate [cytoplasm] SLIME rxn, no gene assigned. pseudo-reaction part of the SLIMEr formalism (PR #112); units in mg/gDWh
- stearate → 0.283475 fatty acid backbone + 0.284483 C18:0 chain in the cytoplasm. stearate [cytoplasm] SLIME rxn, no gene assigned. pseudo-reaction part of the SLIMEr formalism (PR #112); units in mg/gDWh
- oleate → 0.281459 fatty acid backbone + 0.282467 C18:1 chain in the cytoplasm. oleate [cytoplasm] SLIME rxn, no gene assigned. pseudo-reaction part of the SLIMEr formalism (PR #112); units in mg/gDWh
- phosphatidyl-L-serine (1-16:0, 2-16:1) [endoplasmic reticulum membrane] → 0.733964 phosphatidyl-L-serine backbone [endoplasmic reticulum membrane] + 0.256429 C16:0 chain [cytoplasm] + 0.254413 C16:1 chain [cytoplasm]. phosphatidyl-L-serine (1-16:0, 2-16:1) [endoplasmic reticulum membrane] SLIME rxn, no gene assigned. pseudo-reaction part of the SLIMEr formalism (PR #112); units in mg/gDWh
- phosphatidyl-L-serine (1-16:1, 2-16:1) [endoplasmic reticulum membrane] → 0.731948 phosphatidyl-L-serine backbone [endoplasmic reticulum membrane] + 0.508826 C16:1 chain [cytoplasm]. phosphatidyl-L-serine (1-16:1, 2-16:1) [endoplasmic reticulum membrane] SLIME rxn, no gene assigned. pseudo-reaction part of the SLIMEr formalism (PR #112); units in mg/gDWh
- phosphatidyl-L-serine (1-18:0, 2-16:1) [endoplasmic reticulum membrane] → 0.762018 phosphatidyl-L-serine backbone [endoplasmic reticulum membrane] + 0.254413 C16:1 chain [cytoplasm] + 0.284483 C18:0 chain [cytoplasm]. phosphatidyl-L-serine (1-18:0, 2-16:1) [endoplasmic reticulum membrane] SLIME rxn, no gene assigned. pseudo-reaction part of the SLIMEr formalism (PR #112); units in mg/gDWh
- phosphatidyl-L-serine (1-18:1, 2-16:1) [endoplasmic reticulum membrane] → 0.760002 phosphatidyl-L-serine backbone [endoplasmic reticulum membrane] + 0.254413 C16:1 chain [cytoplasm] + 0.282467 C18:1 chain [cytoplasm]. phosphatidyl-L-serine (1-18:1, 2-16:1) [endoplasmic reticulum membrane] SLIME rxn, no gene assigned. pseudo-reaction part of the SLIMEr formalism (PR #112); units in mg/gDWh
- phosphatidyl-L-serine (1-16:0, 2-18:1) [endoplasmic reticulum membrane] → 0.762018 phosphatidyl-L-serine backbone [endoplasmic reticulum membrane] + 0.256429 C16:0 chain [cytoplasm] + 0.282467 C18:1 chain [cytoplasm]. phosphatidyl-L-serine (1-16:0, 2-18:1) [endoplasmic reticulum membrane] SLIME rxn, no gene assigned. pseudo-reaction part of the SLIMEr formalism (PR #112); units in mg/gDWh
- phosphatidyl-L-serine (1-16:1, 2-18:1) [endoplasmic reticulum membrane] → 0.760002 phosphatidyl-L-serine backbone [endoplasmic reticulum membrane] + 0.254413 C16:1 chain [cytoplasm] + 0.282467 C18:1 chain [cytoplasm]. phosphatidyl-L-serine (1-16:1, 2-18:1) [endoplasmic reticulum membrane] SLIME rxn, no gene assigned. pseudo-reaction part of the SLIMEr formalism (PR #112); units in mg/gDWh
- phosphatidyl-L-serine (1-18:0, 2-18:1) [endoplasmic reticulum membrane] → 0.790072 phosphatidyl-L-serine backbone [endoplasmic reticulum membrane] + 0.284483 C18:0 chain [cytoplasm] + 0.282467 C18:1 chain [cytoplasm]. phosphatidyl-L-serine (1-18:0, 2-18:1) [endoplasmic reticulum membrane] SLIME rxn, no gene assigned. pseudo-reaction part of the SLIMEr formalism (PR #112); units in mg/gDWh
- phosphatidyl-L-serine (1-18:1, 2-18:1) [endoplasmic reticulum membrane] → 0.788056 phosphatidyl-L-serine backbone [endoplasmic reticulum membrane] + 0.564934 C18:1 chain [cytoplasm]. phosphatidyl-L-serine (1-18:1, 2-18:1) [endoplasmic reticulum membrane] SLIME rxn, no gene assigned. pseudo-reaction part of the SLIMEr formalism (PR #112); units in mg/gDWh
- phosphatidylcholine (1-16:0, 2-16:1) [endoplasmic reticulum membrane] → 0.732035 phosphatidylcholine backbone [endoplasmic reticulum membrane] + 0.256429 C16:0 chain [cytoplasm] + 0.254413 C16:1 chain [cytoplasm]. phosphatidylcholine (1-16:0, 2-16:1) [endoplasmic reticulum membrane] SLIME rxn, no gene assigned. pseudo-reaction part of the SLIMEr formalism (PR #112); units in mg/gDWh
- phosphatidylcholine (1-16:1, 2-16:1) [endoplasmic reticulum membrane] → 0.730019 phosphatidylcholine backbone [endoplasmic reticulum membrane] + 0.508826 C16:1 chain [cytoplasm]. phosphatidylcholine (1-16:1, 2-16:1) [endoplasmic reticulum membrane] SLIME rxn, no gene assigned. pseudo-reaction part of the SLIMEr formalism (PR #112); units in mg/gDWh
- phosphatidylcholine (1-18:0, 2-16:1) [endoplasmic reticulum membrane] → 0.744089 phosphatidylcholine backbone [endoplasmic reticulum membrane] + 0.254413 C16:1 chain [cytoplasm] + 0.284483 C18:0 chain [cytoplasm]. phosphatidylcholine (1-18:0, 2-16:1) [endoplasmic reticulum membrane] SLIME rxn, no gene assigned. pseudo-reaction part of the SLIMEr formalism (PR #112); units in mg/gDWh
- phosphatidylcholine (1-18:1, 2-16:1) [endoplasmic reticulum membrane] → 0.742074 phosphatidylcholine backbone [endoplasmic reticulum membrane] + 0.254413 C16:1 chain [cytoplasm] + 0.282467 C18:1 chain [cytoplasm]. phosphatidylcholine (1-18:1, 2-16:1) [endoplasmic reticulum membrane] SLIME rxn, no gene assigned. pseudo-reaction part of the SLIMEr formalism (PR #112); units in mg/gDWh
- phosphatidylcholine (1-16:0, 2-18:1) [endoplasmic reticulum membrane] → 0.760089 phosphatidylcholine backbone [endoplasmic reticulum membrane] + 0.256429 C16:0 chain [cytoplasm] + 0.282467 C18:1 chain [cytoplasm]. phosphatidylcholine (1-16:0, 2-18:1) [endoplasmic reticulum membrane] SLIME rxn, no gene assigned. pseudo-reaction part of the SLIMEr formalism (PR #112); units in mg/gDWh
- phosphatidylcholine (1-16:1, 2-18:1) [endoplasmic reticulum membrane] → 0.758073 phosphatidylcholine backbone [endoplasmic reticulum membrane] + 0.254413 C16:1 chain [cytoplasm] + 0.282467 C18:1 chain [cytoplasm]. phosphatidylcholine (1-16:1, 2-18:1) [endoplasmic reticulum membrane] SLIME rxn, no gene assigned. pseudo-reaction part of the SLIMEr formalism (PR #112); units in mg/gDWh
- phosphatidylcholine (1-18:0, 2-18:1) [endoplasmic reticulum membrane] → 0.772143 phosphatidylcholine backbone [endoplasmic reticulum membrane] + 0.284483 C18:0 chain [cytoplasm] + 0.282467 C18:1 chain [cytoplasm]. phosphatidylcholine (1-18:0, 2-18:1) [endoplasmic reticulum membrane] SLIME rxn, no gene assigned. pseudo-reaction part of the SLIMEr formalism (PR #112); units in mg/gDWh
- phosphatidylcholine (1-18:1, 2-18:1) [endoplasmic reticulum membrane] → 0.770127 phosphatidylcholine backbone [endoplasmic reticulum membrane] + 0.564934 C18:1 chain [cytoplasm]. phosphatidylcholine (1-18:1, 2-18:1) [endoplasmic reticulum membrane] SLIME rxn, no gene assigned. pseudo-reaction part of the SLIMEr formalism (PR #112); units in mg/gDWh
- phosphatidylethanolamine (1-16:0, 2-16:1) [endoplasmic reticulum membrane] → 0.689954 phosphatidylethanolamine backbone [endoplasmic reticulum membrane] + 0.256429 C16:0 chain [cytoplasm] + 0.254413 C16:1 chain [cytoplasm]. phosphatidylethanolamine (1-16:0, 2-16:1) [endoplasmic reticulum membrane] SLIME rxn, no gene assigned. pseudo-reaction part of the SLIMEr formalism (PR #112); units in mg/gDWh
- phosphatidylethanolamine (1-16:1, 2-16:1) [endoplasmic reticulum membrane] → 0.687939 phosphatidylethanolamine backbone [endoplasmic reticulum membrane] + 0.508826 C16:1 chain [cytoplasm]. phosphatidylethanolamine (1-16:1, 2-16:1) [endoplasmic reticulum membrane] SLIME rxn, no gene assigned. pseudo-reaction part of the SLIMEr formalism (PR #112); units in mg/gDWh
- phosphatidylethanolamine (1-18:0, 2-16:1) [endoplasmic reticulum membrane] → 0.718008 phosphatidylethanolamine backbone [endoplasmic reticulum membrane] + 0.254413 C16:1 chain [cytoplasm] + 0.284483 C18:0 chain [cytoplasm]. phosphatidylethanolamine (1-18:0, 2-16:1) [endoplasmic reticulum membrane] SLIME rxn, no gene assigned. pseudo-reaction part of the SLIMEr formalism (PR #112); units in mg/gDWh
- phosphatidylethanolamine (1-18:1, 2-16:1) [endoplasmic reticulum membrane] → 0.715992 phosphatidylethanolamine backbone [endoplasmic reticulum membrane] + 0.254413 C16:1 chain [cytoplasm] + 0.282467 C18:1 chain [cytoplasm]. phosphatidylethanolamine (1-18:1, 2-16:1) [endoplasmic reticulum membrane] SLIME rxn, no gene assigned. pseudo-reaction part of the SLIMEr formalism (PR #112); units in mg/gDWh
- phosphatidylethanolamine (1-16:0, 2-18:1) [endoplasmic reticulum membrane] → 0.718008 phosphatidylethanolamine backbone [endoplasmic reticulum membrane] + 0.256429 C16:0 chain [cytoplasm] + 0.282467 C18:1 chain [cytoplasm]. phosphatidylethanolamine (1-16:0, 2-18:1) [endoplasmic reticulum membrane] SLIME rxn, no gene assigned. pseudo-reaction part of the SLIMEr formalism (PR #112); units in mg/gDWh
- phosphatidylethanolamine (1-16:1, 2-18:1) [endoplasmic reticulum membrane] → 0.715992 phosphatidylethanolamine backbone [endoplasmic reticulum membrane] + 0.254413 C16:1 chain [cytoplasm] + 0.282467 C18:1 chain [cytoplasm]. phosphatidylethanolamine (1-16:1, 2-18:1) [endoplasmic reticulum membrane] SLIME rxn, no gene assigned. pseudo-reaction part of the SLIMEr formalism (PR #112); units in mg/gDWh
- phosphatidylethanolamine (1-18:0, 2-18:1) [endoplasmic reticulum membrane] → 0.746062 phosphatidylethanolamine backbone [endoplasmic reticulum membrane] + 0.284483 C18:0 chain [cytoplasm] + 0.282467 C18:1 chain [cytoplasm]. phosphatidylethanolamine (1-18:0, 2-18:1) [endoplasmic reticulum membrane] SLIME rxn, no gene assigned. pseudo-reaction part of the SLIMEr formalism (PR #112); units in mg/gDWh
- phosphatidylethanolamine (1-18:1, 2-18:1) [endoplasmic reticulum membrane] → 0.744046 phosphatidylethanolamine backbone [endoplasmic reticulum membrane] + 0.564934 C18:1 chain [cytoplasm]. phosphatidylethanolamine (1-18:1, 2-18:1) [endoplasmic reticulum membrane] SLIME rxn, no gene assigned. pseudo-reaction part of the SLIMEr formalism (PR #112); units in mg/gDWh
- triglyceride (1-16:0, 2-16:1, 3-16:0) [endoplasmic reticulum membrane] → 0.80532 triglyceride backbone [endoplasmic reticulum membrane] + 0.512858 C16:0 chain [cytoplasm] + 0.254413 C16:1 chain [cytoplasm]. triglyceride (1-16:0, 2-16:1, 3-16:0) [endoplasmic reticulum membrane] SLIME rxn, no gene assigned. pseudo-reaction part of the SLIMEr formalism (PR #112); units in mg/gDWh
- triglyceride (1-16:0, 2-18:1, 3-16:0) [endoplasmic reticulum membrane] → 0.833373 triglyceride backbone [endoplasmic reticulum membrane] + 0.512858 C16:0 chain [cytoplasm] + 0.282467 C18:1 chain [cytoplasm]. triglyceride (1-16:0, 2-18:1, 3-16:0) [endoplasmic reticulum membrane] SLIME rxn, no gene assigned. pseudo-reaction part of the SLIMEr formalism (PR #112); units in mg/gDWh
- triglyceride (1-16:1, 2-16:1, 3-16:0) [endoplasmic reticulum membrane] → 0.803304 triglyceride backbone [endoplasmic reticulum membrane] + 0.256429 C16:0 chain [cytoplasm] + 0.508826 C16:1 chain [cytoplasm]. triglyceride (1-16:1, 2-16:1, 3-16:0) [endoplasmic reticulum membrane] SLIME rxn, no gene assigned. pseudo-reaction part of the SLIMEr formalism (PR #112); units in mg/gDWh
- triglyceride (1-16:1, 2-18:1, 3-16:0) [endoplasmic reticulum membrane] → 0.831358 triglyceride backbone [endoplasmic reticulum membrane] + 0.256429 C16:0 chain [cytoplasm] + 0.254413 C16:1 chain [cytoplasm] + 0.282467 C18:1 chain [cytoplasm]. triglyceride (1-16:1, 2-18:1, 3-16:0) [endoplasmic reticulum membrane] SLIME rxn, no gene assigned. pseudo-reaction part of the SLIMEr formalism (PR #112); units in mg/gDWh
- triglyceride (1-18:0, 2-16:1, 3-16:0) [endoplasmic reticulum membrane] → 0.833373 triglyceride backbone [endoplasmic reticulum membrane] + 0.256429 C16:0 chain [cytoplasm] + 0.254413 C16:1 chain [cytoplasm] + 0.284483 C18:0 chain [cytoplasm]. triglyceride (1-18:0, 2-16:1, 3-16:0) [endoplasmic reticulum membrane] SLIME rxn, no gene assigned. pseudo-reaction part of the SLIMEr formalism (PR #112); units in mg/gDWh
- triglyceride (1-18:0, 2-18:1, 3-16:0) [endoplasmic reticulum membrane] → 0.861427 triglyceride backbone [endoplasmic reticulum membrane] + 0.256429 C16:0 chain [cytoplasm] + 0.284483 C18:0 chain [cytoplasm] + 0.282467 C18:1 chain [cytoplasm]. triglyceride (1-18:0, 2-18:1, 3-16:0) [endoplasmic reticulum membrane] SLIME rxn, no gene assigned. pseudo-reaction part of the SLIMEr formalism (PR #112); units in mg/gDWh
- triglyceride (1-18:1, 2-16:1, 3-16:0) [endoplasmic reticulum membrane] → 0.831358 triglyceride backbone [endoplasmic reticulum membrane] + 0.256429 C16:0 chain [cytoplasm] + 0.254413 C16:1 chain [cytoplasm] + 0.282467 C18:1 chain [cytoplasm]. triglyceride (1-18:1, 2-16:1, 3-16:0) [endoplasmic reticulum membrane] SLIME rxn, no gene assigned. pseudo-reaction part of the SLIMEr formalism (PR #112); units in mg/gDWh
- triglyceride (1-18:1, 2-18:1, 3-16:0) [endoplasmic reticulum membrane] → 0.859411 triglyceride backbone [endoplasmic reticulum membrane] + 0.256429 C16:0 chain [cytoplasm] + 0.564934 C18:1 chain [cytoplasm]. triglyceride (1-18:1, 2-18:1, 3-16:0) [endoplasmic reticulum membrane] SLIME rxn, no gene assigned. pseudo-reaction part of the SLIMEr formalism (PR #112); units in mg/gDWh
- triglyceride (1-16:0, 2-16:1, 3-16:1) [endoplasmic reticulum membrane] → 0.803304 triglyceride backbone [endoplasmic reticulum membrane] + 0.256429 C16:0 chain [cytoplasm] + 0.508826 C16:1 chain [cytoplasm]. triglyceride (1-16:0, 2-16:1, 3-16:1) [endoplasmic reticulum membrane] SLIME rxn, no gene assigned. pseudo-reaction part of the SLIMEr formalism (PR #112); units in mg/gDWh
- triglyceride (1-16:0, 2-18:1, 3-16:1) [endoplasmic reticulum membrane] → 0.831358 triglyceride backbone [endoplasmic reticulum membrane] + 0.256429 C16:0 chain [cytoplasm] + 0.254413 C16:1 chain [cytoplasm] + 0.282467 C18:1 chain [cytoplasm]. triglyceride (1-16:0, 2-18:1, 3-16:1) [endoplasmic reticulum membrane] SLIME rxn, no gene assigned. pseudo-reaction part of the SLIMEr formalism (PR #112); units in mg/gDWh
- triglyceride (1-16:1, 2-16:1, 3-16:1) [endoplasmic reticulum membrane] → 0.801288 triglyceride backbone [endoplasmic reticulum membrane] + 0.763239 C16:1 chain [cytoplasm]. triglyceride (1-16:1, 2-16:1, 3-16:1) [endoplasmic reticulum membrane] SLIME rxn, no gene assigned. pseudo-reaction part of the SLIMEr formalism (PR #112); units in mg/gDWh
- triglyceride (1-16:1, 2-18:1, 3-16:1) [endoplasmic reticulum membrane] → 0.829342 triglyceride backbone [endoplasmic reticulum membrane] + 0.508826 C16:1 chain [cytoplasm] + 0.282467 C18:1 chain [cytoplasm]. triglyceride (1-16:1, 2-18:1, 3-16:1) [endoplasmic reticulum membrane] SLIME rxn, no gene assigned. pseudo-reaction part of the SLIMEr formalism (PR #112); units in mg/gDWh
- triglyceride (1-18:0, 2-16:1, 3-16:1) [endoplasmic reticulum membrane] → 0.831358 triglyceride backbone [endoplasmic reticulum membrane] + 0.508826 C16:1 chain [cytoplasm] + 0.284483 C18:0 chain [cytoplasm]. triglyceride (1-18:0, 2-16:1, 3-16:1) [endoplasmic reticulum membrane] SLIME rxn, no gene assigned. pseudo-reaction part of the SLIMEr formalism (PR #112); units in mg/gDWh
- triglyceride (1-18:0, 2-18:1, 3-16:1) [endoplasmic reticulum membrane] → 0.859411 triglyceride backbone [endoplasmic reticulum membrane] + 0.254413 C16:1 chain [cytoplasm] + 0.284483 C18:0 chain [cytoplasm] + 0.282467 C18:1 chain [cytoplasm]. triglyceride (1-18:0, 2-18:1, 3-16:1) [endoplasmic reticulum membrane] SLIME rxn, no gene assigned. pseudo-reaction part of the SLIMEr formalism (PR #112); units in mg/gDWh
- triglyceride (1-18:1, 2-16:1, 3-16:1) [endoplasmic reticulum membrane] → 0.829342 triglyceride backbone [endoplasmic reticulum membrane] + 0.508826 C16:1 chain [cytoplasm] + 0.282467 C18:1 chain [cytoplasm]. triglyceride (1-18:1, 2-16:1, 3-16:1) [endoplasmic reticulum membrane] SLIME rxn, no gene assigned. pseudo-reaction part of the SLIMEr formalism (PR #112); units in mg/gDWh
- triglyceride (1-18:1, 2-18:1, 3-16:1) [endoplasmic reticulum membrane] → 0.857395 triglyceride backbone [endoplasmic reticulum membrane] + 0.254413 C16:1 chain [cytoplasm] + 0.564934 C18:1 chain [cytoplasm]. triglyceride (1-18:1, 2-18:1, 3-16:1) [endoplasmic reticulum membrane] SLIME rxn, no gene assigned. pseudo-reaction part of the SLIMEr formalism (PR #112); units in mg/gDWh
- triglyceride (1-16:0, 2-16:1, 3-18:0) [endoplasmic reticulum membrane] → 0.833373 triglyceride backbone [endoplasmic reticulum membrane] + 0.256429 C16:0 chain [cytoplasm] + 0.254413 C16:1 chain [cytoplasm] + 0.284483 C18:0 chain [cytoplasm]. triglyceride (1-16:0, 2-16:1, 3-18:0) [endoplasmic reticulum membrane] SLIME rxn, no gene assigned. pseudo-reaction part of the SLIMEr formalism (PR #112); units in mg/gDWh
- triglyceride (1-16:0, 2-18:1, 3-18:0) [endoplasmic reticulum membrane] → 0.861427 triglyceride backbone [endoplasmic reticulum membrane] + 0.256429 C16:0 chain [cytoplasm] + 0.284483 C18:0 chain [cytoplasm] + 0.282467 C18:1 chain [cytoplasm]. triglyceride (1-16:0, 2-18:1, 3-18:0) [endoplasmic reticulum membrane] SLIME rxn, no gene assigned. pseudo-reaction part of the SLIMEr formalism (PR #112); units in mg/gDWh
- triglyceride (1-16:1, 2-16:1, 3-18:0) [endoplasmic reticulum membrane] → 0.831358 triglyceride backbone [endoplasmic reticulum membrane] + 0.508826 C16:1 chain [cytoplasm] + 0.284483 C18:0 chain [cytoplasm]. triglyceride (1-16:1, 2-16:1, 3-18:0) [endoplasmic reticulum membrane] SLIME rxn, no gene assigned. pseudo-reaction part of the SLIMEr formalism (PR #112); units in mg/gDWh
- triglyceride (1-16:1, 2-18:1, 3-18:0) [endoplasmic reticulum membrane] → 0.859411 triglyceride backbone [endoplasmic reticulum membrane] + 0.254413 C16:1 chain [cytoplasm] + 0.284483 C18:0 chain [cytoplasm] + 0.282467 C18:1 chain [cytoplasm]. triglyceride (1-16:1, 2-18:1, 3-18:0) [endoplasmic reticulum membrane] SLIME rxn, no gene assigned. pseudo-reaction part of the SLIMEr formalism (PR #112); units in mg/gDWh
- triglyceride (1-18:0, 2-16:1, 3-18:0) [endoplasmic reticulum membrane] → 0.861427 triglyceride backbone [endoplasmic reticulum membrane] + 0.254413 C16:1 chain [cytoplasm] + 0.568965 C18:0 chain [cytoplasm]. triglyceride (1-18:0, 2-16:1, 3-18:0) [endoplasmic reticulum membrane] SLIME rxn, no gene assigned. pseudo-reaction part of the SLIMEr formalism (PR #112); units in mg/gDWh
- triglyceride (1-18:0, 2-18:1, 3-18:0) [endoplasmic reticulum membrane] → 0.889481 triglyceride backbone [endoplasmic reticulum membrane] + 0.568965 C18:0 chain [cytoplasm] + 0.282467 C18:1 chain [cytoplasm]. triglyceride (1-18:0, 2-18:1, 3-18:0) [endoplasmic reticulum membrane] SLIME rxn, no gene assigned. pseudo-reaction part of the SLIMEr formalism (PR #112); units in mg/gDWh
- triglyceride (1-18:1, 2-16:1, 3-18:0) [endoplasmic reticulum membrane] → 0.859411 triglyceride backbone [endoplasmic reticulum membrane] + 0.254413 C16:1 chain [cytoplasm] + 0.284483 C18:0 chain [cytoplasm] + 0.282467 C18:1 chain [cytoplasm]. triglyceride (1-18:1, 2-16:1, 3-18:0) [endoplasmic reticulum membrane] SLIME rxn, no gene assigned. pseudo-reaction part of the SLIMEr formalism (PR #112); units in mg/gDWh
- triglyceride (1-18:1, 2-18:1, 3-18:0) [endoplasmic reticulum membrane] → 0.887465 triglyceride backbone [endoplasmic reticulum membrane] + 0.284483 C18:0 chain [cytoplasm] + 0.564934 C18:1 chain [cytoplasm]. triglyceride (1-18:1, 2-18:1, 3-18:0) [endoplasmic reticulum membrane] SLIME rxn, no gene assigned. pseudo-reaction part of the SLIMEr formalism (PR #112); units in mg/gDWh
- triglyceride (1-16:0, 2-16:1, 3-18:1) [endoplasmic reticulum membrane] → 0.831358 triglyceride backbone [endoplasmic reticulum membrane] + 0.256429 C16:0 chain [cytoplasm] + 0.254413 C16:1 chain [cytoplasm] + 0.282467 C18:1 chain [cytoplasm]. triglyceride (1-16:0, 2-16:1, 3-18:1) [endoplasmic reticulum membrane] SLIME rxn, no gene assigned. pseudo-reaction part of the SLIMEr formalism (PR #112); units in mg/gDWh

Subsystem: SLIME reaction